A KEGG organism pathway
Organism: Burkholderia cepacia DDS 7H-2 (Prokaryotes > Bacteria > Betaproteobacteria > Burkholderia)
Projected from a reference pathway through KEGG orthologs, so not all of it need apply to this organism.

Reaction sequence 1:
(1) Sulfate => Adenylyl sulfate. ATP + Sulfate <=> Diphosphate + Adenylyl sulfate (R00529, EC 2.7.7.4). Catalysed by bifunctional enzyme CysN/CysC: cysC (DM42_2900); sulfate adenylyltransferase subunit 1: cysN (DM42_2597); sulfate adenylyltransferase subunit 2: cysD (DM42_2596), cysD (DM42_2901).
(2) Adenylyl sulfate => 3'-Phosphoadenylyl sulfate. ATP + Adenylyl sulfate <=> ADP + 3'-Phosphoadenylyl sulfate (R00509, EC 2.7.1.25). Catalysed by adenylylsulfate kinase: cysC (DM42_1043); bifunctional enzyme CysN/CysC: cysC.
(3) 3'-Phosphoadenylyl sulfate => Sulfite. Thioredoxin + 3'-Phosphoadenylyl sulfate <=> Thioredoxin disulfide + Sulfite + Adenosine 3',5'-bisphosphate (R02021, EC 1.8.4.8). Catalysed by phosphoadenosine phosphosulfate reductase: DM42_2595.
(4) Sulfite => Hydrogen sulfide. Hydrogen sulfide + 3 NADP+ + 3 H2O <=> Sulfite + 3 NADPH + 3 H+ (R00858, EC 1.8.1.2). Catalysed by sulfite reductase (NADPH) flavoprotein alpha-component: DM42_6272; sulfite reductase (NADPH) hemoprotein beta-component: DM42_2593, DM42_6280.

Further reactions:
- Thiosulfate => Tetrathionate. 2 Thiosulfate + 2 Ferricytochrome c <=> Tetrathionate + 2 Ferrocytochrome c (R00029, EC 1.8.2.2). Catalysed by thiosulfate dehydrogenase: DM42_5538.
- Thiosulfate => Sulfate. Thiosulfate + 5 H2O + 8 Ferricytochrome c <=> 2 Sulfate + 8 Ferrocytochrome c + 10 H+ (R10151). Catalysed by sulfane dehydrogenase subunit SoxC: DM42_6977; S-disulfanyl-L-cysteine oxidoreductase SoxD: DM42_6978.

The pathway described above: Sulfur cycle - Burkholderia cepacia DDS 7H-2
KEGG pathway bced01320
Class: Pathway map

Sulfur is one of the six most common chemical elements CHNOPS that constitute living organisms. This map shows a biogeochemical cycle of sulfur compounds and how different microorganisms are responsible for chemical transformations under different environments including atmospheric, hydrospheric and lithospheric environments. Details of chemical reactions and responsible enzymes are shown in map00920 for Sulfur metabolism. Here chemical transformations are represented by KEGG modules, including sulfur reduction from elemental sulfur to hydrogen sulfide by sulfur-reducing bacteria and archaea, sulfide oxidation from hydrogen sulfide to elemental sulfur by sulfur-oxidizing phototrophs, sulfur oxidataion from thiosulfate to sulfate by sulfur-oxidizing chemotrophs, dissimilatory sulfate reduction by sulfate-reducing bacteria and archaea, and assimilatory sulfate reduction by both prokaryotes and eukaryotes excluding animals.

Modules complete in this genome:
- Assimilatory sulfate reduction, sulfate => H2S (M00176)
